# O-Antigen nucleotide sugar biosynthesis - Planococcus glaciei CNCTC7660
KEGG pathway pgla00541
Organism: Planococcus glaciei CNCTC7660
Derived from the reference map by orthology, which does not show that the pathway is active here.
Only part of this genome's gene assignments is listed here.
Class: Metabolism > Glycan biosynthesis and metabolism

## Reactions
  N-Acetyl-alpha-D-glucosamine 1-phosphate => UDP-N-acetyl-alpha-D-glucosamine. UTP + N-Acetyl-alpha-D-glucosamine 1-phosphate <=> Diphosphate + UDP-N-acetyl-alpha-D-glucosamine (R00416, EC 2.7.7.23). Catalysed by bifunctional UDP-N-acetylglucosamine pyrophosphorylase / glucosamine-1-phosphate N-acetyltransferase: glmU (HF394_07180).
